One subsystem of Path2Models BMID000000142182, a genome-scale metabolic model of Mesorhizobium australicum (strain LMG 24608 / HAMBI 3006 / WSM2073): 8 reactions and 8 genes.
The model assigns no subsystems; reactions are grouped by the KEGG pathway of their KEGG reaction, so a group may be only a fragment of its pathway. Arrows are two-way because the pipeline did not curate directions.

1. 4-carboxymethylenebut-2-en-4-olide lactonohydrolase, EC 3.1.1.45
   H2O + trans-dienelactone ⇌ H(+) + maleylacetate  (intracellular)
   Genes: MESAU_RS16825 [Mesau_03457] or MESAU_RS17795 [Mesau_03653]
   KEGG R06838

2. 4-Carboxymethylenebut-2-en-4-olide lactonohydrolase, EC 3.1.1.45
   H2O + 4-carboxylatomethylenebut-2-en-4-olide ⇌ H(+) + maleylacetate  (intracellular)
   Genes: MESAU_RS16825 [Mesau_03457] or MESAU_RS17795 [Mesau_03653]
   KEGG R03893

3. Chloroacetic acid halidohydrolase, EC 3.8.1.10, 3.8.1.2, 3.8.1.3, 3.8.1.9
   H(+) + glycolate + Cl(-) ⇌ chloroacetate + H2O  (intracellular)
   Genes: MESAU_RS12690 [Mesau_02577] or MESAU_RS15785 [Mesau_03242] or MESAU_RS24225 [Mesau_04968] or MESAU_RS24800 [Mesau_05085]
   KEGG R05287

4. 4-carboxymethylenebut-2-en-4-olide lactonohydrolase, EC 3.1.1.45
   H2O + 2,5-dichloro-trans-dienelactone ⇌ H(+) + 2,5-dichloro-4-oxohex-2-enedioate(2-)  (intracellular)
   Genes: MESAU_RS16825 [Mesau_03457] or MESAU_RS17795 [Mesau_03653]
   KEGG R06835

5. benzene,NADH:oxygene 1,2-oxidoreductase, EC 1.14.12.3
   H(+) + NADH(2-) + benzene + dioxygen ⇌ cis-1,2-dihydrobenzene-1,2-diol + NAD(+)  (intracellular)
   Genes: MESAU_RS03020 [Mesau_00614] or MESAU_RS16005 [Mesau_03288]
   KEGG R03543

6. R05511, EC 3.1.1.45
   H2O + cis-2-chloro-4-carboxylatomethylenebut-2-en-1,4-olide ⇌ H(+) + 2-chloromaleylacetate  (intracellular)
   Genes: MESAU_RS16825 [Mesau_03457] or MESAU_RS17795 [Mesau_03653]
   KEGG R05511

7. Protoanemonin lactonohydrolase, EC 3.1.1.45
   H2O + protoanemonin ⇌ H(+) + cis-Acetylacrylate  (intracellular)
   Genes: MESAU_RS16825 [Mesau_03457] or MESAU_RS17795 [Mesau_03653]
   KEGG R05510

8. 2,3,5-trichlorodienelactone lactonohydrolase, EC 3.1.1.45
   H2O + 2,3,5-Trichlorodienelactone ⇌ H(+) + 2,3,5-trichloromaleylacetic acid  (intracellular)
   Genes: MESAU_RS16825 [Mesau_03457] or MESAU_RS17795 [Mesau_03653]
   KEGG R09136

Genes: MESAU_RS16825, MESAU_RS17795, MESAU_RS12690, MESAU_RS15785, MESAU_RS24225, MESAU_RS24800, MESAU_RS03020, MESAU_RS16005

Subsystem: Chlorocyclohexane and chlorobenzene degradation